Terpenoid backbone biosynthesis in Shigella flexneri 2a str 301
Subsystem of AGORA2 Shigella flexneri 2a str 301, a genome-scale metabolic model of Shigella flexneri 2a str 301, version 2.01. It holds 15 reactions and 9 genes.

1. 1-deoxy-D-xylulose 5-phosphate synthase, EC 4.1.3.37
   Glyceraldehyde 3-phosphate + proton + Pyruvate → Carbon dioxide + 1-deoxy-D-xylulose 5-phosphate  (cytosol)
   Genes: 198214.7.408.peg

2. 1-deoxy-D-xylulose reductoisomerase, reversible, EC 1.1.1.267
   1-deoxy-D-xylulose 5-phosphate + proton + Nicotinamide adenine dinucleotide phosphate - reduced ⇌ 2-C-methyl-D-erythritol 4-phosphate + Nicotinamide adenine dinucleotide phosphate  (cytosol)
   Genes: yaeM [SF0163]

3. 2-C-methyl-D-erythritol 4-phosphate cytidylyltransferase, EC 2.7.7.60
   2-C-methyl-D-erythritol 4-phosphate + CTP + proton → 4-(cytidine 5-diphospho)-2-C-methyl-D-erythritol + Diphosphate  (cytosol)
   Genes: ispD [SF2770]

4. 4-(cytidine 5-diphospho)-2-C-methyl-D-erythritol kinase, EC 2.7.1.148
   4-(cytidine 5-diphospho)-2-C-methyl-D-erythritol + ATP → 2-phospho-4-(cytidine 5-diphospho)-2-C-methyl-D-erythritol + ADP + proton  (cytosol)
   Genes: ipk [SF1211]

5. 2-C-methyl-D-erythritol 2,4-cyclodiphosphate synthase, EC 4.6.1.12
   2-phospho-4-(cytidine 5-diphospho)-2-C-methyl-D-erythritol → 2-C-methyl-D-erythritol 2,4-cyclodiphosphate + CMP  (cytosol)
   Genes: ispF [SF2769]

6. 2C-methyl-D-erythritol 2,4 cyclodiphosphate dehydratase, EC 1.17.7.1
   2-C-methyl-D-erythritol 2,4-cyclodiphosphate + Nicotinamide adenine dinucleotide - reduced → 1-hydroxy-2-methyl-2-(E)-butenyl 4-diphosphate + Water + Nicotinamide adenine dinucleotide  (cytosol)
   Genes: ispG [SF2561]

7. 1-hydroxy-2-methyl-2-(E)-butenyl 4-diphosphate reductase (dmpp), EC 1.17.1.2
   1-hydroxy-2-methyl-2-(E)-butenyl 4-diphosphate + proton + Nicotinamide adenine dinucleotide - reduced → Dimethylallyl diphosphate + Water + Nicotinamide adenine dinucleotide  (cytosol)
   Genes: ispH [SF0026]

8. 4-hydroxy-3-methylbut-2-enyl diphosphate reductase (NADP), reversible, EC 1.17.1.2
   1-hydroxy-2-methyl-2-(E)-butenyl 4-diphosphate + proton + Nicotinamide adenine dinucleotide phosphate - reduced ⇌ Dimethylallyl diphosphate + Water + Nicotinamide adenine dinucleotide phosphate  (cytosol)
   Genes: ispH [SF0026]

9. 1-hydroxy-2-methyl-2-(E)-butenyl 4-diphosphate reductase (ipdp), EC 1.17.1.2
   1-hydroxy-2-methyl-2-(E)-butenyl 4-diphosphate + proton + Nicotinamide adenine dinucleotide - reduced → Water + Isopentenyl diphosphate + Nicotinamide adenine dinucleotide  (cytosol)
   Genes: ispH [SF0026]

10. geranylgeranyltranstransferase, EC 2.5.1.81
   2-trans,6-trans,10-trans-geranylgeranyl diphosphate(3-) + Isopentenyl diphosphate → all-trans-Pentaprenyl diphosphate + Diphosphate  (cytosol)
   Genes: ispB [SF3227]

11. trans-pentaprenyltranstransferase, EC 2.5.1.90
   Isopentenyl diphosphate + all-trans-Pentaprenyl diphosphate → all-trans-Hexaprenyl diphosphate + Diphosphate  (cytosol)
   Genes: ispB [SF3227]

12. trans-hexaprenyltranstransferase, EC 2.5.1.30
   all-trans-Hexaprenyl diphosphate + Isopentenyl diphosphate → all-trans-Heptaprenyl diphosphate + Diphosphate  (cytosol)
   Genes: ispB [SF3227]

13. all-trans-Heptaprenyltransferase, EC 2.5.1.90
   all-trans-Heptaprenyl diphosphate + Isopentenyl diphosphate → all-trans-Octaprenyl diphosphate + Diphosphate  (cytosol)
   Genes: ispB [SF3227]

14. isopentenyl-diphosphateNAD(P)+ oxidoreductase, EC 1.17.1.2
   1-hydroxy-2-methyl-2-(E)-butenyl 4-diphosphate + proton + Nicotinamide adenine dinucleotide phosphate - reduced → Water + Isopentenyl diphosphate + Nicotinamide adenine dinucleotide phosphate  (cytosol)
   Genes: ispH [SF0026]

15. solanesyl-diphosphate:4-hydroxybenzoate nonaprenyltransferase
   4-hydroxybenzoate + all-trans-Nonaprenyl diphosphate; solanesyl diphosphate ⇌ Nonaprenyl-4-hydroxybenzoate + Diphosphate  (cytosol)
   Genes: ubiA [SF4165]

Genes: ipk, ispH, yaeM, 198214.7.408.peg, ispB, ispG, ispF, ispD, ubiA